SRR9220164.asm1 (Gibbons-Lab/2021_microbiome_course_data): Vitamins and Cofactor Biosynthesis
Organism: an organism or community that the file does not name
7 reactions and 6 genes.
The model file names no subsystems; reactions are grouped by the subsystem or pathway that their identifiers have in BiGG, VMH, KEGG or MetaCyc, so a group may be only a fragment of its pathway.

- Adenosyl-cobyric acid + D-1-Aminopropan-2-ol O-phosphate + ATP => Adenosyl cobinamide phosphate + ADP + H+ + Phosphate in the cytosol. Adenosylcobinamide-phosphate synthase (EC 6.3.1.10), encoded by k141_15_2 or k141_201_69. Rhea 21896, 21897; KEGG R06529; MetaNetX MNXR95439.
- 4-Amino-5-hydroxymethyl-2-methylpyrimidine + CTP => 4-Amino-2-methyl-5-phosphomethylpyrimidine + CDP + H+ in the cytosol. Hydroxymethylpyrimidine kinase (CTP), encoded by k141_228_6. MetaNetX MNXR143165.
- 4-Amino-5-hydroxymethyl-2-methylpyrimidine + UTP => 4-Amino-2-methyl-5-phosphomethylpyrimidine + H+ + UDP in the cytosol. Hydroxymethylpyrimidine kinase (UTP), encoded by k141_228_6. MetaNetX MNXR143166.
- 4-Amino-5-hydroxymethyl-2-methylpyrimidine + GTP => 4-Amino-2-methyl-5-phosphomethylpyrimidine + GDP + H+ in the cytosol. Hydroxymethylpyrimidine kinase (GTP), encoded by k141_228_6. MetaNetX MNXR143167.
- Flavin adenine dinucleotide reduced + H+ + 5,10-Methylenetetrahydrofolate => 5-Methyltetrahydrofolate + Flavin adenine dinucleotide oxidized in the cytosol. 5,10-methylenetetrahydrofolate reductase (FADH2) (EC 1.7.99.5), encoded by k141_38_10. MetaNetX MNXR101753.
- D-4'-Phosphopantothenate + CTP + L-Cysteine => N-((R)-4-Phosphopantothenoyl)-L-cysteine + CDP + H+ + Phosphate in the cytosol. Phosphopantothenate-cysteine ligase (EC 6.3.2.5), encoded by k141_297_27. MetaNetX MNXR103118.
- 3 Menaquinone 8 + Protoporphyrinogen IX => 3 Menaquinol 8 + Protoporphyrin in the cytosol. Protoporphyrinogen oxidase (anaerobic, menaquinone), encoded by k141_88_95. Rhea 30575, 30576; MetaNetX MNXR103129.